One subsystem of Path2Models BMID000000141512, a genome-scale metabolic model of Sphingopyxis alaskensis (strain DSM 13593 / LMG 18877 / RB2256): 18 reactions and 29 genes.
The model assigns no subsystems; reactions are grouped by the KEGG pathway of their KEGG reaction, so a group may be only a fragment of its pathway. Arrows are two-way because the pipeline did not curate directions.

1. Acetyl-CoA:acetyl-CoA C-acetyltransferase, EC 2.3.1.16, 2.3.1.9
   CoA + acetoacetyl-CoA(4-) <-> 2 acetyl-CoA(4-)  (intracellular)
   Genes: Sala_0781 or Sala_1006 or Sala_1244 or Sala_1637 or Sala_1809 or Sala_2896 or Sala_3158

2. 3-Oxopropanoate:NAD+ oxidoreductase (decarboxylating, CoA-acetylating), EC 1.2.1.-, 1.2.1.18, 1.2.1.27
   CoA + 3-oxopropanoate + NAD(+) <-> NADH(2-) + CO(2) + acetyl-CoA(4-)  (intracellular)
   Genes: Sala_3049 or MetaCyc_GHHY_3092_MONOMER

3. 3-Oxopropanoate:NADP+ oxidoreductase (decarboxylating, CoA-acetylating), EC 1.2.1.-, 1.2.1.18
   CO(2) + acetyl-CoA(4-) + NADPH <-> CoA + 3-oxopropanoate + NADP(+)  (intracellular)
   Genes: Sala_3049

4. L-Alanine:3-oxopropanoate aminotransferase, EC 2.6.1.18
   3-oxopropanoate + L-alanine zwitterion <-> beta-alanine zwitterion + pyruvate  (intracellular)
   Genes: Sala_1122 or MetaCyc_GHHY_1129_MONOMER

5. beta-alanine:2-oxoglutarate aminotransferase, EC 2.6.1.19, 2.6.1.55
   3-oxopropanoate + L-glutamate <-> beta-alanine zwitterion + 2-oxoglutarate  (intracellular)
   Genes: Sala_1122

6. 3-oxopropanoate:NADP+ oxidoreductase (CoA-malonylating), EC 1.2.1.-, 1.2.1.18, 1.2.1.75
   H(+) + malonyl-CoA(5-) + NADPH <-> CoA + 3-oxopropanoate + NADP(+)  (intracellular)
   Genes: Sala_3049

7. Acetyl-CoA:carbon-dioxide ligase (ADP-forming), EC 6.4.1.2
   H(+) + malonyl-CoA(5-) + ADP + phosphate <-> acetyl-CoA(4-) + ATP + bicarbonate  (intracellular)
   Genes: Sala_1062 or Sala_1438 or Sala_1439 or Sala_1796

8. Propanoyl-CoA:carbon-dioxide ligase (ADP-forming), EC 6.4.1.3
   H(+) + (S)-methylmalonyl-CoA(5-) + ADP + phosphate <-> ATP + bicarbonate + propionyl-CoA(4-)  (intracellular)
   Genes: Sala_1223 or Sala_1854

9. (S)-Methylmalonate semialdehyde:NAD+ oxidoreductase (CoA-propanoylating), EC 1.2.1.27
   CoA + NAD(+) + (S)-methylmalonate semialdehyde <-> NADH(2-) + CO(2) + propionyl-CoA(4-)  (intracellular)
   Genes: Sala_3049

10. 3-Oxopropanoate:NAD+ oxidoreductase (decarboxylating, CoA-acetylating), EC 1.2.1.18
   H(+) + NADH(2-) + (R)-methylmalonyl-CoA(5-) <-> CoA + NAD(+) + (S)-methylmalonate semialdehyde  (intracellular)
   Genes: Sala_3049

11. Propionyladenylate:CoA propionyltransferase, EC 6.2.1.1, 6.2.1.17
   H(+) + AMP + propionyl-CoA(4-) <-> CoA + propanoyl-AMP(1-)  (intracellular)
   Genes: Sala_1811

12. ATP:propanoate adenylyltransferase, EC 2.8.3.1, 6.2.1.1, 6.2.1.17
   H(+) + ATP + propionate <-> diphosphate(3-) + propanoyl-AMP(1-)  (intracellular)
   Genes: Sala_1811

13. Propanoyl-CoA:(acceptor) 2,3-oxidoreductase, EC 1.3.8.7, 1.3.99.3
   Electron-transferring flavoprotein + propionyl-CoA(4-) <-> a reduced electron-transfer flavoprotein + acryloyl-CoA(4-)  (intracellular)
   Genes: Sala_0860 or Sala_2313 or Sala_3053

14. 3-Hydroxypropionyl-CoA hydro-lyase, EC 4.2.1.116, 4.2.1.17
   H2O + acryloyl-CoA(4-) <-> 3-hydroxypropanoyl-CoA(4-)  (intracellular)
   Genes: Sala_0736 or Sala_0941 or Sala_3054 or Sala_3055

15. Succinate:CoA ligase (ADP-forming), EC 6.2.1.4, 6.2.1.5
   ADP + phosphate + succinyl-CoA(5-) <-> CoA + succinate(2-) + ATP  (intracellular)
   Genes: Sala_0176 or Sala_2229

16. Succinate:CoA ligase (GDP-forming), EC 6.2.1.4
   H(+) + CoA + succinate(2-) + GTP <-> GDP(2-) + phosphate + succinyl-CoA(5-)  (intracellular)
   Genes: Sala_0176 or Sala_2229

17. (R)-Methylmalonyl-CoA CoA-carbonylmutase, EC 5.4.99.2
   succinyl-CoA(5-) <-> (R)-methylmalonyl-CoA(5-)  (intracellular)
   Genes: Sala_1221

18. Methylmalonyl-CoA epimerase, EC 5.1.99.1
   (R)-methylmalonyl-CoA(5-) <-> (S)-methylmalonyl-CoA(5-)  (intracellular)
   Genes: Sala_1220

Genes: Sala_0176, Sala_2229, Sala_0781, Sala_1006, Sala_1244, Sala_1637, Sala_1809, Sala_2896, Sala_3158, Sala_1221, Sala_1220, Sala_1223, Sala_1854, Sala_3049, Sala_0736, Sala_0941, Sala_3054, Sala_3055, MetaCyc_GHHY_3092_MONOMER, Sala_1122, MetaCyc_GHHY_1129_MONOMER, Sala_1062, Sala_1438, Sala_1439, Sala_1796, Sala_1811, Sala_0860, Sala_2313, Sala_3053

Subsystem: Propanoate metabolism